GCA_042849935.1 (dienerlab/2026_strain_course): vanillin and vanillate degradation I
Organism: an organism or community that the file does not name
3 reactions and 1 gene.

1. vanillin:NAD oxidoreductase, EC 1.2.1.67
   H2O + NAD + Vanillin → 2 H+ + NADH + Vanillate  (cytosol)
   Genes: BAABZL010000001_1_5798

2. G6PDH1, EC 1.2.1.67
   NAD + D-glucose-6-phosphate → H+ + NADH + 6-phospho-D-glucono-1-5-lactone  (cytosol)
   Genes: BAABZL010000001_1_5798

3. Vanillin: NAD oxidoreductase (34dhbald), EC 1.2.1.67
   H2O + NAD + Protocatechualdehyde ⇌ H+ + NADH + Protocatechuate  (cytosol)
   Genes: BAABZL010000001_1_5798